Valine, leucine and isoleucine degradation in an organism or community that the file does not name
Subsystem of lane122s000607_bin.1.p (franciscozorrilla/soil_auxo), a genome-scale metabolic model of an organism or community that the file does not name. It holds 8 reactions and 6 genes.
The model file names no subsystems; reactions are grouped by the subsystem or pathway that their identifiers have in BiGG, VMH, KEGG or MetaCyc, so a group may be only a fragment of its pathway.

1. 2 Methylprop 2 enoyl CoA  2 Methylbut 2 enoyl CoA, EC 4.2.1.17
   Trans-2-Methylbut-2-enoyl-CoA + H2O -> (S)-3-Hydroxy-2-methylbutyryl-CoA  (cytosol)
   Genes: NODE_1829_length_1792_cov_2_619825_3

2. 3 hydroxyacyl CoA dehydrogenase  2 Methylacetoacetyl CoA, EC 1.1.1.178, 1.1.1.35
   (S)-3-Hydroxy-2-methylbutyryl-CoA + Nicotinamide adenine dinucleotide <-> 2-Methyl-3-acetoacetyl-CoA + H+ + Nicotinamide adenine dinucleotide - reduced  (cytosol)

3. 2-Methylacetyl-CoA thiolase, EC 2.3.1.16, 2.3.1.9
   2-Methyl-3-acetoacetyl-CoA + Coenzyme A -> Acetyl-CoA + Propanoyl-CoA  (cytosol)

4. Methylcrotonoyl-CoA carboxylase, EC 6.4.1.4
   3-Methylbut-2-enoyl-CoA + ATP + Bicarbonate -> 3-Methylglutaconyl-CoA + ADP + H+ + Phosphate  (cytosol)
   Genes: NODE_791_length_3098_cov_2_073486_2 and NODE_791_length_3098_cov_2_073486_3

5. Methylglutaconyl-CoA hydratase, EC 4.2.1.18
   3-Methylglutaconyl-CoA + H2O <-> Hydroxymethylglutaryl CoA  (cytosol)

6. 2-oxoisovalerate dehydrogenase (acylating; 4-methyl-2-oxopentaoate), EC 1.2.1.25
   4-Methyl-2-oxopentanoate + Coenzyme A + Nicotinamide adenine dinucleotide <-> CO2 + Isovaleryl-CoA + Nicotinamide adenine dinucleotide - reduced  (cytosol)
   Genes: NODE_13_length_11774_cov_1_561597_6 or (NODE_2835_length_704_cov_1_524721_1 and NODE_421_length_4299_cov_1_904074_2)

7. 2-oxoisovalerate dehydrogenase (acylating; 3-methyl-2-oxobutanoate), EC 1.2.1.25
   3-Methyl-2-oxobutanoate + Coenzyme A + Nicotinamide adenine dinucleotide -> CO2 + Isobutyryl-CoA + Nicotinamide adenine dinucleotide - reduced  (cytosol)
   Genes: NODE_13_length_11774_cov_1_561597_6 or (NODE_2835_length_704_cov_1_524721_1 and NODE_421_length_4299_cov_1_904074_2)

8. 2-oxoisovalerate dehydrogenase (acylating; 3-methyl-2-oxopentanoate), EC 1.2.1.25
   (S)-3-Methyl-2-oxopentanoate + Coenzyme A + Nicotinamide adenine dinucleotide -> 2-Methylbutanoyl-CoA + CO2 + Nicotinamide adenine dinucleotide - reduced  (cytosol)
   Genes: NODE_13_length_11774_cov_1_561597_6 or (NODE_2835_length_704_cov_1_524721_1 and NODE_421_length_4299_cov_1_904074_2)